One subsystem of Lreu_from_iML1515 (Lactobacillus_reuteri_MM41A_GEM), a genome-scale metabolic model of GEM for L.reuteri by templateiML1515: 25 reactions and 14 genes.
The model file names no subsystems; reactions are grouped by the subsystem or pathway that their identifiers have in BiGG, VMH, KEGG or MetaCyc, so a group may be only a fragment of its pathway.

1. 3-hydroxyacyl-CoA dehydrogenase (3-oxododecanoyl-CoA), EC 1.1.1.211, 1.1.1.35
   3-Oxododecanoyl-CoA + H+ + NADH <-> (S)-3-Hydroxydodecanoyl-CoA + NAD+  (cytosol)
   Genes: MBLCLPDI_00109 or b2341_missing

2. 3-hydroxyacyl-CoA dehydratase (3-hydroxydodecanoyl-CoA), EC 4.2.1.17, 4.2.1.74
   (S)-3-Hydroxydodecanoyl-CoA <-> Trans-Dodec-2-enoyl-CoA + H2O  (cytosol)
   Genes: b2341_missing or MBLCLPDI_00109

3. Acetyl-CoA carboxylase, EC 6.4.1.2
   Acetyl-CoA + ATP + Bicarbonate -> ADP + H+ + Malonyl CoA + Phosphate  (cytosol)
   Genes: MBLCLPDI_01080 and MBLCLPDI_01079 and b3255_missing and MBLCLPDI_01078

4. Malonyl-CoA-ACP transacylase, EC 2.3.1.-, 2.3.1.0, 2.3.1.39, 2.3.1.85, 2.3.1.86
   Acyl carrier protein + Malonyl CoA <-> CoA + Malonyl-[acyl-carrier protein]  (cytosol)
   Genes: b1094_missing and MBLCLPDI_01085

5. Beta-ketoacyl-ACP synthase, EC 2.3.1.-, 2.3.1.179, 2.3.1.180, 2.3.1.41, 2.3.1.85, 2.3.1.86
   Acetyl-ACP + H+ + Malonyl-[acyl-carrier protein] -> Acyl carrier protein + Acetoacetyl-ACP + CO2  (cytosol)
   Genes: b2323_missing or MBLCLPDI_01083

6. Acetyl-CoA ACP transacylase, EC 2.3.1.-, 2.3.1.179, 2.3.1.180, 2.3.1.38, 2.3.1.41, 2.3.1.85, 2.3.1.86
   Acyl carrier protein + Acetyl-CoA <-> Acetyl-ACP + CoA  (cytosol)
   Genes: b1094_missing and MBLCLPDI_01087

7. Beta-ketoacyl-ACP synthase (2), EC 2.3.1.180
   Acetyl-CoA + H+ + Malonyl-[acyl-carrier protein] -> Acetoacetyl-ACP + CO2 + CoA  (cytosol)
   Genes: MBLCLPDI_01087

8. 3-hydroxyacyl-CoA dehydrogenase (3-oxotetradecanoyl-CoA), EC 1.1.1.211, 1.1.1.35
   3-Oxotetradecanoyl-CoA + H+ + NADH <-> (S)-3-Hydroxytetradecanoyl-CoA + NAD+  (cytosol)
   Genes: MBLCLPDI_00109 or b2341_missing

9. 3-hydroxyacyl-CoA dehydratase (3-hydroxytetradecanoyl-CoA), EC 4.2.1.17, 4.2.1.74
   (S)-3-Hydroxytetradecanoyl-CoA <-> H2O + Trans-Tetradec-2-enoyl-CoA  (cytosol)
   Genes: b2341_missing or MBLCLPDI_00109

10. 3-cis-2-trans-enoyl-CoA isomerase, EC 5.3.3.8
   Tetradecenoyl-CoA (n-C14:1CoA) <-> Trans-Tetradec-2-enoyl-CoA  (cytosol)
   Genes: MBLCLPDI_00109

11. 3-hydroxyacyl-CoA dehydrogenase (3-oxodecanoyl-CoA), EC 1.1.1.211, 1.1.1.35
   3-Oxodecanoyl-CoA + H+ + NADH <-> (S)-3-Hydroxydecanoyl-CoA + NAD+  (cytosol)
   Genes: MBLCLPDI_00109 or b2341_missing

12. 3-hydroxyacyl-CoA dehydratase (3-hydroxydecanoyl-CoA), EC 4.2.1.17, 4.2.1.74
   (S)-3-Hydroxydecanoyl-CoA <-> Trans-Dec-2-enoyl-CoA + H2O  (cytosol)
   Genes: b2341_missing or MBLCLPDI_00109

13. 3-hydroxyacyl-CoA dehydrogenase (3-oxohexadecanoyl-CoA), EC 1.1.1.211, 1.1.1.35
   3-Oxohexadecanoyl-CoA + H+ + NADH <-> (S)-3-Hydroxyhexadecanoyl-CoA + NAD+  (cytosol)
   Genes: b2341_missing or MBLCLPDI_00109

14. 3-hydroxyacyl-CoA dehydratase (3-hydroxyhexadecanoyl-CoA), EC 4.2.1.17, 4.2.1.74
   (S)-3-Hydroxyhexadecanoyl-CoA <-> H2O + Trans-Hexadec-2-enoyl-CoA  (cytosol)
   Genes: b2341_missing or MBLCLPDI_00109

15. 3-cis-2-trans-enoyl-CoA isomerase, EC 5.3.3.8
   Hexadecenoyl-CoA (n-C16:1CoA) <-> Trans-Hexadec-2-enoyl-CoA  (cytosol)
   Genes: MBLCLPDI_00109

16. 3-hydroxyacyl-CoA dehydrogenase (3-oxohexanoyl-CoA), EC 1.1.1.211, 1.1.1.35
   3-Oxohexanoyl-CoA + H+ + NADH <-> (S)-3-Hydroxyhexanoyl-CoA + NAD+  (cytosol)
   Genes: MBLCLPDI_00109 or b2341_missing

17. 3-hydroxyacyl-CoA dehydratase (3-hydroxyhexanoyl-CoA), EC 4.2.1.17, 4.2.1.74
   (S)-3-Hydroxyhexanoyl-CoA <-> H2O + Trans-Hex-2-enoyl-CoA  (cytosol)
   Genes: b2341_missing or MBLCLPDI_00109

18. 3-hydroxyacyl-CoA dehydrogenase (3-oxooctanoyl-CoA), EC 1.1.1.211, 1.1.1.35
   3-Oxooctanoyl-CoA + H+ + NADH <-> (S)-3-Hydroxyoctanoyl-CoA + NAD+  (cytosol)
   Genes: MBLCLPDI_00109 or b2341_missing

19. 3-hydroxyacyl-CoA dehydratase (3-hydroxyoctanoyl-CoA), EC 4.2.1.17, 4.2.1.74
   (S)-3-Hydroxyoctanoyl-CoA <-> H2O + Trans-Oct-2-enoyl-CoA  (cytosol)
   Genes: b2341_missing or MBLCLPDI_00109

20. Acetyl-CoA C-acetyltransferase, EC 2.3.1.9
   2 Acetyl-CoA <-> Acetoacetyl-CoA + CoA  (cytosol)
   Genes: b2342_missing or MBLCLPDI_00057 or b3845_missing

21. 3-hydroxyacyl-CoA dehydrogenase (acetoacetyl-CoA), EC 1.1.1.35
   Acetoacetyl-CoA + H+ + NADH <-> (S)-3-Hydroxybutanoyl-CoA + NAD+  (cytosol)
   Genes: MBLCLPDI_00109 or b2341_missing

22. 3-hydroxyacyl-CoA dehydratase (3-hydroxybutanoyl-CoA), EC 4.2.1.150, 4.2.1.17, 4.2.1.55
   (S)-3-Hydroxybutanoyl-CoA <-> Crotonoyl-CoA + H2O  (cytosol)
   Genes: b2341_missing or MBLCLPDI_00109

23. 3-hydroxyacyl-CoA dehydrogenase (3-oxooctadecanoyl-CoA), peroxisomal, EC 1.1.1.35
   3-Oxooctadecanoyl-CoA + H+ + NADH <-> (S)-3-Hydroxyoctadecanoyl-CoA + NAD+  (cytosol)
   Genes: MBLCLPDI_00109 or b2341_missing

24. 3-hydroxyacyl-CoA dehydratase (3-hydroxyoctadecanoyl-CoA), EC 4.2.1.134, 4.2.1.17
   (S)-3-Hydroxyoctadecanoyl-CoA <-> H2O + Trans-Octadec-2-enoyl-CoA  (cytosol)
   Genes: b2341_missing or MBLCLPDI_00109

25. 3-cis-2-trans-enoyl-CoA isomerase, EC 5.3.3.8
   Octadecenoyl-CoA (n-C18:1CoA) <-> Trans-Octadec-2-enoyl-CoA  (cytosol)
   Genes: MBLCLPDI_00109

Subsystem: Membrane Lipid Metabolism